A KEGG organism pathway
Organism: Xanthomonas prunicola (Prokaryotes > Bacteria > other Gammaproteobacteria > Xanthomonas)
Genes are placed on KEGG's reference pathway by orthology. The organism may not use every step.

## Reaction sequence 1
1) beta-D-Glucose 6-phosphate => D-Glucono-1,5-lactone 6-phosphate. beta-D-Glucose 6-phosphate + NADP+ <=> D-Glucono-1,5-lactone 6-phosphate + NADPH + H+ (R02736, EC 1.1.1.363, 1.1.1.49). Catalysed by glucose-6-phosphate 1-dehydrogenase: zwf (MUG10_11705), zwf (MUG10_20435). Alternatively: beta-D-Glucose 6-phosphate + NAD+ <=> D-Glucono-1,5-lactone 6-phosphate + NADH + H+ (R10907, EC 1.1.1.363). Catalysed by glucose-6-phosphate 1-dehydrogenase: zwf.
2) D-Glucono-1,5-lactone 6-phosphate => 6-Phospho-D-gluconate. D-Glucono-1,5-lactone 6-phosphate + H2O <=> 6-Phospho-D-gluconate (R02035, EC 3.1.1.31). Catalysed by 6-phosphogluconolactonase: pgl (MUG10_20425).
3) 6-Phospho-D-gluconate => D-Ribulose 5-phosphate. 6-Phospho-D-gluconate + NADP+ <=> D-Ribulose 5-phosphate + CO2 + NADPH + H+ (R01528, EC 1.1.1.44). Catalysed by 6-phosphogluconate dehydrogenase: gnd (MUG10_06750). Alternatively: 6-Phospho-D-gluconate + NAD+ <=> D-Ribulose 5-phosphate + CO2 + NADH + H+ (R10221, EC 1.1.1.343). Catalysed by 6-phosphogluconate dehydrogenase: gnd.
4) D-Ribulose 5-phosphate <=> D-Xylulose 5-phosphate (R01529, EC 5.1.3.1). Catalysed by ribulose-phosphate 3-epimerase: rpe (MUG10_07905).
5) From the product of step 3: D-Ribulose 5-phosphate <=> D-Ribose 5-phosphate. D-Ribose 5-phosphate <=> D-Ribulose 5-phosphate (R01056, EC 5.3.1.6). Catalysed by ribose 5-phosphate isomerase A: rpiA (MUG10_14920); ribose 5-phosphate isomerase B: MUG10_09485.
6) D-Ribose 5-phosphate + D-Xylulose 5-phosphate <=> Sedoheptulose 7-phosphate + D-Glyceraldehyde 3-phosphate. Sedoheptulose 7-phosphate + D-Glyceraldehyde 3-phosphate <=> D-Ribose 5-phosphate + D-Xylulose 5-phosphate (R01641, EC 2.2.1.1). Catalysed by transketolase: tkt (MUG10_15200).
7) Sedoheptulose 7-phosphate + D-Glyceraldehyde 3-phosphate <=> D-Erythrose 4-phosphate + D-Fructose 6-phosphate (R08575, EC 2.2.1.2). Catalysed by transaldolase: MUG10_05565.
8) D-Erythrose 4-phosphate + D-Xylulose 5-phosphate <=> D-Fructose 6-phosphate + D-Glyceraldehyde 3-phosphate. D-Fructose 6-phosphate + D-Glyceraldehyde 3-phosphate <=> D-Erythrose 4-phosphate + D-Xylulose 5-phosphate (R01067, EC 2.2.1.1). Catalysed by transketolase: tkt.
9) D-Fructose 6-phosphate <=> alpha-D-Glucose 6-phosphate. alpha-D-Glucose 6-phosphate <=> D-Fructose 6-phosphate (R13199, EC 5.3.1.9). Catalysed by glucose-6-phosphate isomerase: pgi (MUG10_00030).
10) alpha-D-Glucose 6-phosphate <=> beta-D-Glucose 6-phosphate (R02739, EC 5.3.1.9). Catalysed by glucose-6-phosphate isomerase: pgi.

## Reaction sequence 2
1) alpha-D-Glucose => alpha-D-Glucose 6-phosphate. ATP + alpha-D-Glucose <=> ADP + alpha-D-Glucose 6-phosphate (R01786, EC 2.7.1.2). Catalysed by glucokinase: MUG10_16510, glk (MUG10_20430).
2) alpha-D-Glucose 6-phosphate <=> D-Fructose 6-phosphate. Reaction R13199 (pgi), as in step 9 of reaction sequence 1.
3) D-Fructose 6-phosphate => D-Fructose 1,6-bisphosphate. ATP + D-Fructose 6-phosphate <=> ADP + D-Fructose 1,6-bisphosphate (R00756, EC 2.7.1.11). Catalysed by ATP-dependent phosphofructokinase / diphosphate-dependent phosphofructokinase: MUG10_14785.
4) D-Fructose 1,6-bisphosphate <=> Glycerone phosphate + D-Glyceraldehyde 3-phosphate (R01068, EC 4.1.2.13). Catalysed by fructose-bisphosphate aldolase, class I: MUG10_15365.
5) Glycerone phosphate <=> D-Glyceraldehyde 3-phosphate. D-Glyceraldehyde 3-phosphate <=> Glycerone phosphate (R01015, EC 5.3.1.1). Catalysed by triosephosphate isomerase (TIM): tpiA (MUG10_18355).
6) D-Glyceraldehyde 3-phosphate <=> 3-Phospho-D-glyceroyl phosphate. D-Glyceraldehyde 3-phosphate + Orthophosphate + NAD+ <=> 3-Phospho-D-glyceroyl phosphate + NADH + H+ (R01061, EC 1.2.1.12). Catalysed by glyceraldehyde 3-phosphate dehydrogenase (phosphorylating): gap (MUG10_15330).
7) 3-Phospho-D-glyceroyl phosphate <=> 3-Phospho-D-glycerate. ATP + 3-Phospho-D-glycerate <=> ADP + 3-Phospho-D-glyceroyl phosphate (R01512, EC 2.7.2.3). Catalysed by phosphoglycerate kinase: MUG10_15350.
8) 3-Phospho-D-glycerate <=> 2-Phospho-D-glycerate. 2-Phospho-D-glycerate <=> 3-Phospho-D-glycerate (R01518, EC 5.4.2.11). Catalysed by 2,3-bisphosphoglycerate-dependent phosphoglycerate mutase: gpmA (MUG10_17495).
9) 2-Phospho-D-glycerate <=> Phosphoenolpyruvate. 2-Phospho-D-glycerate <=> Phosphoenolpyruvate + H2O (R00658, EC 4.2.1.11). Catalysed by enolase 1/2/3: eno (MUG10_00385).
10) Phosphoenolpyruvate => Pyruvate. ATP + Pyruvate <=> ADP + Phosphoenolpyruvate (R00200, EC 2.7.1.40). Catalysed by pyruvate kinase: pyk (MUG10_15360).

## Reaction sequence 3
1) Acetyl-CoA + Oxaloacetate <=> Citrate. Citrate + CoA <=> Acetyl-CoA + H2O + Oxaloacetate (R00351, EC 2.3.3.1, 2.3.3.5). Catalysed by citrate synthase: MUG10_15120; 2-methylcitrate synthase: prpC (MUG10_04175).
2) Citrate => Isocitrate. Citrate <=> cis-Aconitate + H2O (R01325, EC 4.2.1.3). Catalysed by aconitate hydratase: acnA (MUG10_22555); aconitate hydratase 2 / 2-methylisocitrate dehydratase: acnB (MUG10_22540). Then: Isocitrate <=> cis-Aconitate + H2O (R01900, EC 4.2.1.3). Catalysed by aconitate hydratase: acnA; aconitate hydratase 2 / 2-methylisocitrate dehydratase: acnB. Alternatively: Citrate <=> Isocitrate (R01324, EC 4.2.1.3). Catalysed by aconitate hydratase: acnA; aconitate hydratase 2 / 2-methylisocitrate dehydratase: acnB.
3) Isocitrate => 2-Oxoglutarate. Isocitrate + NADP+ <=> Oxalosuccinate + NADPH + H+ (R01899, EC 1.1.1.42). Catalysed by isocitrate dehydrogenase: MUG10_12770. Then: Oxalosuccinate <=> 2-Oxoglutarate + CO2 (R00268, EC 1.1.1.42). Catalysed by isocitrate dehydrogenase: MUG10_12770. Alternatively: Isocitrate + NADP+ <=> 2-Oxoglutarate + CO2 + NADPH + H+ (R00267, EC 1.1.1.42). Catalysed by isocitrate dehydrogenase: MUG10_12770. Alternatively: Isocitrate + NAD+ <=> 2-Oxoglutarate + CO2 + NADH + H+ (R00709, EC 1.1.1.41). Catalysed by isocitrate dehydrogenase (NAD+): MUG10_04830.
4) 2-Oxoglutarate + Enzyme N6-(lipoyl)lysine => [Dihydrolipoyllysine-residue succinyltransferase] S-succinyldihydrolipoyllysine. 2-Oxoglutarate + Thiamin diphosphate <=> 3-Carboxy-1-hydroxypropyl-ThPP + CO2 (R00621, EC 1.2.4.2). Catalysed by 2-oxoglutarate dehydrogenase E1 component: MUG10_01750. Then: 3-Carboxy-1-hydroxypropyl-ThPP + Enzyme N6-(lipoyl)lysine <=> [Dihydrolipoyllysine-residue succinyltransferase] S-succinyldihydrolipoyllysine + Thiamin diphosphate (R03316, EC 1.2.4.2). Catalysed by 2-oxoglutarate dehydrogenase E1 component: MUG10_01750. Alternatively: 2-Oxoglutarate + Enzyme N6-(lipoyl)lysine <=> [Dihydrolipoyllysine-residue succinyltransferase] S-succinyldihydrolipoyllysine + CO2 (R01700, EC 1.2.4.2). Catalysed by 2-oxoglutarate dehydrogenase E1 component: MUG10_01750.
5) [Dihydrolipoyllysine-residue succinyltransferase] S-succinyldihydrolipoyllysine => Succinyl-CoA + Enzyme N6-(dihydrolipoyl)lysine. Succinyl-CoA + Enzyme N6-(dihydrolipoyl)lysine <=> CoA + [Dihydrolipoyllysine-residue succinyltransferase] S-succinyldihydrolipoyllysine (R02570, EC 2.3.1.61). Catalysed by 2-oxoglutarate dehydrogenase E2 component (dihydrolipoamide succinyltransferase): sucB (MUG10_01755).
6) Enzyme N6-(dihydrolipoyl)lysine => Enzyme N6-(lipoyl)lysine. Enzyme N6-(dihydrolipoyl)lysine + NAD+ <=> Enzyme N6-(lipoyl)lysine + NADH + H+ (R07618, EC 1.8.1.4). Catalysed by dihydrolipoyl dehydrogenase: lpdA (MUG10_01760), lpdA (MUG10_13635).
7) Succinyl-CoA <=> Succinate. ATP + Succinate + CoA <=> ADP + Orthophosphate + Succinyl-CoA (R00405, EC 6.2.1.5). Catalysed by succinyl-CoA synthetase alpha subunit: sucD (MUG10_15715); succinyl-CoA synthetase beta subunit: sucC (MUG10_15710).
8) Succinate <=> Fumarate. Quinone + Succinate <=> Hydroquinone + Fumarate (R02164, EC 1.3.5.1). Catalysed by succinate dehydrogenase flavoprotein subunit: sdhA (MUG10_20470); succinate dehydrogenase iron-sulfur subunit: MUG10_20480; succinate dehydrogenase cytochrome b subunit: sdhC (MUG10_20460); succinate dehydrogenase membrane anchor subunit: sdhD (MUG10_20465).
9) Fumarate <=> (S)-Malate. (S)-Malate <=> Fumarate + H2O (R01082, EC 4.2.1.2). Catalysed by fumarate hydratase, class I: MUG10_02360; fumarate hydratase, class II: MUG10_01710.
10) (S)-Malate <=> Oxaloacetate. (S)-Malate + NAD+ <=> Oxaloacetate + NADH + H+ (R00342, EC 1.1.1.37). Catalysed by malate dehydrogenase: MUG10_05035.

## Reaction sequence 4
1) Oxaloacetate + Propanoyl-CoA <=> 2-Methylcitrate. 2-Methylcitrate + CoA <=> Propanoyl-CoA + Oxaloacetate + H2O (R00931, EC 2.3.3.5). Catalysed by 2-methylcitrate synthase: prpC.
2) 2-Methylcitrate => 2-Methyl-trans-aconitate. 2-Methylcitrate <=> 2-Methyl-trans-aconitate + H2O (R11263, EC 4.2.1.117). Catalysed by 2-methylcitrate dehydratase (2-methyl-trans-aconitate forming): acnD (MUG10_04170).
3) 2-Methyl-trans-aconitate <=> (Z)-But-2-ene-1,2,3-tricarboxylate (R11264, EC 5.3.3.-). Catalysed by 2-methylaconitate isomerase: prpF (MUG10_04155).
4) (Z)-But-2-ene-1,2,3-tricarboxylate <=> (2S,3R)-3-Hydroxybutane-1,2,3-tricarboxylate. (2S,3R)-3-Hydroxybutane-1,2,3-tricarboxylate <=> (Z)-But-2-ene-1,2,3-tricarboxylate + H2O (R04425, EC 4.2.1.99). Catalysed by aconitate hydratase 2 / 2-methylisocitrate dehydratase: acnB; aconitate hydratase A / 2-methylisocitrate dehydratase: acnA.
5) (2S,3R)-3-Hydroxybutane-1,2,3-tricarboxylate <=> Succinate. (2S,3R)-3-Hydroxybutane-1,2,3-tricarboxylate <=> Pyruvate + Succinate (R00409, EC 4.1.3.30). Catalysed by isocitrate/methylisocitrate lyase: aceA (MUG10_09020); methylisocitrate lyase: prpB (MUG10_04180).
6) Succinate <=> Fumarate. Reaction R02164 (sdhA, MUG10_20480, sdhC, sdhD), as in step 8 of reaction sequence 3.
7) Fumarate <=> (S)-Malate. Reaction R01082 (MUG10_02360, MUG10_01710), as in step 9 of reaction sequence 3.
8) (S)-Malate <=> Oxaloacetate. Reaction R00342 (MUG10_05035), as in step 10 of reaction sequence 3.

## Reaction sequence 5
1) Acetyl-CoA + Oxaloacetate <=> Citrate. Reaction R00351 (MUG10_15120, prpC), as in step 1 of reaction sequence 3.
2) Citrate => cis-Aconitate. Reaction R01325 (acnA, acnB), as in step 2 of reaction sequence 3.
3) cis-Aconitate => Isocitrate. Reaction R01900 (acnA, acnB), as in step 2 of reaction sequence 3.
4) Isocitrate => Glyoxylate. Isocitrate <=> Succinate + Glyoxylate (R00479, EC 4.1.3.1). Catalysed by isocitrate/methylisocitrate lyase: aceA.
5) Acetyl-CoA + Glyoxylate <=> (S)-Malate. (S)-Malate + CoA <=> Acetyl-CoA + H2O + Glyoxylate (R00472, EC 2.3.3.9). Catalysed by malate synthase: aceB (MUG10_09025).
6) (S)-Malate <=> Oxaloacetate. Reaction R00342 (MUG10_05035), as in step 10 of reaction sequence 3.

## Reaction sequence 6
1) 3-Phospho-D-glycerate => 3-Phosphonooxypyruvate. 3-Phospho-D-glycerate + NAD+ <=> 3-Phosphonooxypyruvate + NADH + H+ (R01513, EC 1.1.1.95). Catalysed by D-3-phosphoglycerate dehydrogenase / 2-oxoglutarate reductase: MUG10_10300, serA (MUG10_22725).
2) 3-Phosphonooxypyruvate => O-Phospho-L-serine. O-Phospho-L-serine + 2-Oxoglutarate <=> 3-Phosphonooxypyruvate + L-Glutamate (R04173, EC 2.6.1.52). Catalysed by phosphoserine aminotransferase: serC (MUG10_01205).
3) O-Phospho-L-serine => L-Serine. O-Phospho-L-serine + H2O <=> L-Serine + Orthophosphate (R00582, EC 3.1.3.3). Catalysed by phosphoserine phosphatase: serB (MUG10_20735).

## Reaction sequence 7 (genes listed for only part of it)
1) CO2 + D-Ribulose 1,5-bisphosphate => 3-Phospho-D-glycerate. Reaction R00024. No gene is listed for this step.
2) 3-Phospho-D-glycerate <=> 3-Phospho-D-glyceroyl phosphate. Reaction R01512 (MUG10_15350), as in step 7 of reaction sequence 2.
3) 3-Phospho-D-glyceroyl phosphate <=> D-Glyceraldehyde 3-phosphate. Reaction R01061 (gap), as in step 6 of reaction sequence 2.
4) D-Glyceraldehyde 3-phosphate <=> Glycerone phosphate. Reaction R01015 (tpiA), as in step 5 of reaction sequence 2.
5) D-Glyceraldehyde 3-phosphate + Glycerone phosphate <=> D-Fructose 1,6-bisphosphate. Reaction R01068 (MUG10_15365), as in step 4 of reaction sequence 2.
6) D-Fructose 1,6-bisphosphate => D-Fructose 6-phosphate. D-Fructose 1,6-bisphosphate + H2O <=> D-Fructose 6-phosphate + Orthophosphate (R00762, EC 3.1.3.11). Catalysed by fructose-1,6-bisphosphatase I: MUG10_09805.
7) D-Fructose 6-phosphate + D-Glyceraldehyde 3-phosphate <=> D-Erythrose 4-phosphate + D-Xylulose 5-phosphate. Reaction R01067 (tkt), as in step 8 of reaction sequence 1.
8) D-Erythrose 4-phosphate + Glycerone phosphate => Sedoheptulose 1,7-bisphosphate. Sedoheptulose 1,7-bisphosphate <=> Glycerone phosphate + D-Erythrose 4-phosphate (R01829, EC 4.1.2.13). Catalysed by fructose-bisphosphate aldolase, class I: MUG10_15365.
9) From the product of step 7: D-Erythrose 4-phosphate + D-Fructose 6-phosphate <=> Sedoheptulose 7-phosphate + D-Glyceraldehyde 3-phosphate. Reaction R08575 (MUG10_05565), as in step 7 of reaction sequence 1.
10) From the product of step 8: Sedoheptulose 1,7-bisphosphate => Sedoheptulose 7-phosphate. Reaction R01845. No gene is listed for this step.
11) Sedoheptulose 7-phosphate + D-Glyceraldehyde 3-phosphate <=> D-Ribose 5-phosphate + D-Xylulose 5-phosphate. Reaction R01641 (tkt), as in step 6 of reaction sequence 1.
12) D-Ribose 5-phosphate <=> D-Ribulose 5-phosphate. Reaction R01056 (rpiA, MUG10_09485), as in step 5 of reaction sequence 1.
13) From the product of step 11: D-Xylulose 5-phosphate <=> D-Ribulose 5-phosphate. Reaction R01529 (rpe), as in step 4 of reaction sequence 1.
14) D-Ribulose 5-phosphate => D-Ribulose 1,5-bisphosphate. Reaction R01523. No gene is listed for this step.

## Reaction sequence 8 (genes listed for only part of it)
1) Glycine + Lipoylprotein => [Protein]-S8-aminomethyldihydrolipoyllysine + CO2. Reaction R03425. No gene is listed for this step.
2) [Protein]-S8-aminomethyldihydrolipoyllysine + Tetrahydrofolate <=> Dihydrolipoylprotein + 5,10-Methylenetetrahydrofolate + Ammonia (R04125, EC 2.1.2.10). Catalysed by glycine cleavage system T protein (aminomethyltransferase): gcvT (MUG10_16555).
3) Dihydrolipoylprotein => Lipoylprotein. Dihydrolipoylprotein + NAD+ <=> Lipoylprotein + NADH + H+ (R03815, EC 1.8.1.4). Catalysed by dihydrolipoyl dehydrogenase: lpdA.
4) From the substrate of step 2: Glycine + Tetrahydrofolate => Ammonia + 5,10-Methylenetetrahydrofolate. Glycine + Tetrahydrofolate + NAD+ <=> 5,10-Methylenetetrahydrofolate + Ammonia + CO2 + NADH + H+ (R01221, EC 1.4.1.27). Catalysed by dihydrolipoyl dehydrogenase: lpdA; glycine cleavage system T protein (aminomethyltransferase): gcvT; glycine cleavage system H protein: gcvH (MUG10_16560).

## Reaction sequence 9 (genes listed for only part of it)
1) Phosphoenolpyruvate => Oxaloacetate. Orthophosphate + Oxaloacetate <=> H2O + Phosphoenolpyruvate + CO2 (R00345, EC 4.1.1.31). Catalysed by phosphoenolpyruvate carboxylase: ppc (MUG10_05965).
2) Oxaloacetate <=> (S)-Malate. Reaction R00343. No gene is listed for this step.
3) (S)-Malate <=> Pyruvate + CO2. (S)-Malate + NADP+ <=> Pyruvate + CO2 + NADPH + H+ (R00216, EC 1.1.1.40). Catalysed by malate dehydrogenase (oxaloacetate-decarboxylating)(NADP+): MUG10_14435.
4) Pyruvate => Phosphoenolpyruvate. Reaction R00206. No gene is listed for this step.

## Further reactions
- Acetyl-CoA => Malonyl-CoA. ATP + Acetyl-CoA + HCO3- <=> ADP + Orthophosphate + Malonyl-CoA (R00742, EC 6.4.1.2). Catalysed by acetyl-CoA carboxylase, biotin carboxylase subunit: accC (MUG10_07655); acetyl-CoA carboxylase carboxyl transferase subunit alpha: MUG10_02680; acetyl-CoA carboxylase carboxyl transferase subunit beta: accD (MUG10_18315); acetyl-CoA carboxylase biotin carboxyl carrier protein: accB (MUG10_07645).
- 3-Hydroxypropionyl-CoA => Propenoyl-CoA. 3-Hydroxypropionyl-CoA <=> Propenoyl-CoA + H2O (R03045, EC 4.2.1.17). Catalysed by 3-hydroxyacyl-CoA dehydrogenase / enoyl-CoA hydratase / 3-hydroxybutyryl-CoA epimerase: MUG10_03160.
- Crotonoyl-CoA <=> (S)-3-Hydroxybutanoyl-CoA. (S)-3-Hydroxybutanoyl-CoA <=> Crotonoyl-CoA + H2O (R03026, EC 4.2.1.150, 4.2.1.17). Catalysed by short-chain-enoyl-CoA hydratase: MUG10_01490; 3-hydroxyacyl-CoA dehydrogenase / enoyl-CoA hydratase / 3-hydroxybutyryl-CoA epimerase: MUG10_03160.
- (S)-3-Hydroxybutanoyl-CoA <=> Acetoacetyl-CoA. (S)-3-Hydroxybutanoyl-CoA + NAD+ <=> Acetoacetyl-CoA + NADH + H+ (R01975, EC 1.1.1.35). Catalysed by 3-hydroxyacyl-CoA dehydrogenase / enoyl-CoA hydratase / 3-hydroxybutyryl-CoA epimerase: MUG10_03160.
- Acetoacetyl-CoA <=> Acetyl-CoA. 2 Acetyl-CoA <=> CoA + Acetoacetyl-CoA (R00238, EC 2.3.1.9). Catalysed by acetyl-CoA C-acetyltransferase: MUG10_03005, MUG10_09260.
- Pyruvate => Phosphoenolpyruvate. ATP + Pyruvate + H2O <=> AMP + Phosphoenolpyruvate + Orthophosphate (R00199, EC 2.7.9.2). Catalysed by pyruvate, water dikinase: ppsA (MUG10_20280).
- Acetoacetyl-CoA <=> (R)-3-Hydroxybutanoyl-CoA. (R)-3-Hydroxybutanoyl-CoA + NADP+ <=> Acetoacetyl-CoA + NADPH + H+ (R01977, EC 1.1.1.36). Catalysed by acetoacetyl-CoA reductase: phbB (MUG10_14345), MUG10_19560.
- Hydrogen peroxide => Oxygen. 2 Hydrogen peroxide <=> Oxygen + 2 H2O (R00009, EC 1.11.1.6). Catalysed by catalase: MUG10_03790, katB (MUG10_11985), MUG10_12195.
- Glycine => L-Serine. 5,10-Methylenetetrahydrofolate + Glycine + H2O <=> Tetrahydrofolate + L-Serine (R00945, EC 2.1.2.1). Catalysed by glycine hydroxymethyltransferase: MUG10_06300.
- Acetate => Acetyl-CoA. ATP + Acetate + CoA <=> AMP + Diphosphate + Acetyl-CoA (R00235, EC 6.2.1.1). Catalysed by acetyl-CoA synthetase: acs (MUG10_11340).
- 10-Formyltetrahydrofolate => 5,10-Methenyltetrahydrofolate. 5,10-Methenyltetrahydrofolate + H2O <=> 10-Formyltetrahydrofolate + H+ (R01655, EC 3.5.4.9). Catalysed by methylenetetrahydrofolate dehydrogenase (NADP+) / methenyltetrahydrofolate cyclohydrolase: folD (MUG10_20130).
- 5,10-Methenyltetrahydrofolate => 5,10-Methylenetetrahydrofolate. 5,10-Methylenetetrahydrofolate + NADP+ <=> 5,10-Methenyltetrahydrofolate + NADPH (R01220, EC 1.5.1.5). Catalysed by methylenetetrahydrofolate dehydrogenase (NADP+) / methenyltetrahydrofolate cyclohydrolase: folD.
- 5,10-Methylenetetrahydrofolate => 5-Methyltetrahydrofolate. 5-Methyltetrahydrofolate + NAD+ <=> 5,10-Methylenetetrahydrofolate + NADH + H+ (R07168, EC 1.5.1.54). Catalysed by methylenetetrahydrofolate reductase (NADH): metF (MUG10_06050), MUG10_08645.
- 3-Oxopropanoate => Acetyl-CoA. 3-Oxopropanoate + CoA + NAD+ <=> Acetyl-CoA + CO2 + NADH + H+ (R00705, EC 1.2.1.18, 1.2.1.27). Catalysed by malonate-semialdehyde dehydrogenase (acetylating) / methylmalonate-semialdehyde dehydrogenase: MUG10_03195.
- 3-Oxopropanoate => Acetyl-CoA. 3-Oxopropanoate + CoA + NADP+ <=> Acetyl-CoA + CO2 + NADPH + H+ (R00706, EC 1.2.1.18). Catalysed by malonate-semialdehyde dehydrogenase (acetylating) / methylmalonate-semialdehyde dehydrogenase: MUG10_03195.
- 2-Dehydro-3-deoxy-D-gluconate => 2-Dehydro-3-deoxy-6-phospho-D-gluconate. ATP + 2-Dehydro-3-deoxy-D-gluconate <=> ADP + 2-Dehydro-3-deoxy-6-phospho-D-gluconate (R01541, EC 2.7.1.45). Catalysed by 2-dehydro-3-deoxygluconokinase: MUG10_09715.
- 6-Phospho-D-gluconate => 2-Dehydro-3-deoxy-6-phospho-D-gluconate. 6-Phospho-D-gluconate <=> 2-Dehydro-3-deoxy-6-phospho-D-gluconate + H2O (R02036, EC 4.2.1.12). Catalysed by phosphogluconate dehydratase: edd (MUG10_20420).
- O-Acetyl-L-serine + Hydrogen sulfide => L-Cysteine. O-Acetyl-L-serine + Hydrogen sulfide <=> L-Cysteine + Acetate (R00897, EC 2.5.1.47). Catalysed by cysteine synthase: MUG10_13795, cysK (MUG10_15380).
- D-Ribose 5-phosphate <=> 5-Phospho-alpha-D-ribose 1-diphosphate. ATP + D-Ribose 5-phosphate <=> AMP + 5-Phospho-alpha-D-ribose 1-diphosphate (R01049, EC 2.7.6.1). Catalysed by ribose-phosphate pyrophosphokinase: MUG10_05325.
- Pyruvate => Acetyl-CoA. Pyruvate + CoA + NAD+ <=> Acetyl-CoA + CO2 + NADH + H+ (R00209, EC 1.2.1.104). Catalysed by pyruvate dehydrogenase E1 component: aceE (MUG10_07390); dihydrolipoyl dehydrogenase: lpdA; pyruvate dehydrogenase E2 component (dihydrolipoyllysine-residue acetyltransferase): MUG10_13625.
- Crotonoyl-CoA => Butanoyl-CoA. Butanoyl-CoA + NAD+ <=> Crotonoyl-CoA + NADH + H+ (R01171, EC 1.3.1.44). Catalysed by enoyl-[acyl-carrier protein] reductase / trans-2-enoyl-CoA reductase (NAD+): MUG10_09725.
- 2-Oxoglutarate => Succinyl-CoA. 2-Oxoglutarate + CoA + NAD+ <=> Succinyl-CoA + CO2 + NADH + H+ (R08549, EC 1.2.1.105). Catalysed by 2-oxoglutarate dehydrogenase E1 component: MUG10_01750; dihydrolipoyl dehydrogenase: lpdA; 2-oxoglutarate dehydrogenase E2 component (dihydrolipoamide succinyltransferase): sucB.
- alpha-D-Glucose 6-phosphate <=> beta-D-Fructose 6-phosphate (R02740, EC 5.3.1.9). Catalysed by glucose-6-phosphate isomerase: pgi.
- L-Serine => Ammonia + Pyruvate. L-Serine <=> Pyruvate + Ammonia (R00220, EC 4.3.1.17, 4.3.1.19). Catalysed by L-serine dehydratase: MUG10_16670; threonine dehydratase: MUG10_08370, MUG10_14665.
- D-Gluconic acid => 6-Phospho-D-gluconate. ATP + D-Gluconic acid <=> ADP + 6-Phospho-D-gluconate (R01737, EC 2.7.1.12). Catalysed by gluconokinase: MUG10_11235.
- Formaldehyde => Formate. S-Formylglutathione + H2O <=> Formate + Glutathione (R00527, EC 3.1.2.12). Catalysed by S-formylglutathione hydrolase: fghA (MUG10_14190).
- Formaldehyde => Formate. Glutathione + Formaldehyde <=> S-(Hydroxymethyl)glutathione (R06982, EC 4.4.1.22). Catalysed by S-(hydroxymethyl)glutathione synthase: gfa (MUG10_14185).
- Formaldehyde => Formate. S-(Hydroxymethyl)glutathione + NAD+ <=> S-Formylglutathione + NADH + H+ (R06983, EC 1.1.1.284). Catalysed by S-(hydroxymethyl)glutathione dehydrogenase / alcohol dehydrogenase: MUG10_06910, MUG10_14180.
- D-Glucono-1,5-lactone => D-Gluconic acid. D-Glucono-1,5-lactone + H2O <=> D-Gluconic acid (R01519, EC 3.1.1.17). Catalysed by gluconolactonase: MUG10_11060.

The pathway described above: Carbon metabolism - Xanthomonas prunicola
KEGG pathway xpr01200
Class: Pathway map

Carbon metabolism is the most basic aspect of life. This map presents an overall view of central carbon metabolism, where the number of carbons is shown for each compound denoted by a circle, excluding a cofactor (CoA, CoM, THF, or THMPT) that is replaced by an asterisk. The map contains carbon utilization pathways of glycolysis (map00010), pentose phosphate pathway (map00030), and citrate cycle (map00020), and six known carbon fixation pathways (map00710 and map00720) as well as some pathways of methane metabolism (map00680). The six carbon fixation pathways are: (1) reductive pentose phosphate cycle (Calvin cycle) in plants and cyanobacteria that perform oxygenic photosynthesis, (2) reductive citrate cycle in photosynthetic green sulfur bacteria and some chemolithoautotrophs, (3) 3-hydroxypropionate bi-cycle in photosynthetic green nonsulfur bacteria, two variants of 4-hydroxybutyrate pathways in Crenarchaeota called (4) hydroxypropionate-hydroxybutyrate cycle and (5) dicarboxylate-hydroxybutyrate cycle, and (6) reductive acetyl-CoA pathway in methanogenic bacteria.

## Modules complete in this genome
- Serine biosynthesis, glycerate-3P => serine (M00020)
- Citrate cycle, first carbon oxidation, oxaloacetate => 2-oxoglutarate (M00010)
- Citrate cycle, second carbon oxidation, 2-oxoglutarate => oxaloacetate (M00011)
- Glyoxylate cycle (M00012)
- Glycolysis, core module involving three-carbon compounds (M00002)
- Pentose phosphate pathway (Pentose phosphate cycle) (M00004)
- PRPP biosynthesis, ribose-5P => PRPP (M00005)
- Pentose phosphate pathway, oxidative phase, glucose-6P => ribulose-5P (M00006)
- Glycolysis (Embden-Meyerhof pathway), glucose => pyruvate (M00001)
- Pentose phosphate pathway, non-oxidative phase, fructose-6P => ribose-5P (M00007)
- Citrate cycle (TCA cycle, Krebs cycle) (M00009)
- CAM (Crassulacean acid metabolism), dark (M00168)
- Pyruvate oxidation, pyruvate => acetyl-CoA (M00307)
- Methylcitrate cycle (M00982)
